Reactions with no subsystem in an organism or community that the file does not name (part 17 of 113)
Subsystem of modelKMX_galactosidase (edkerk/pcSecYeastSpecies), a genome-scale metabolic model of an organism or community that the file does not name. It holds 17129 reactions and 738 genes.

- 23.4 GDP-alpha-D-mannose[Golgi] + KLMA 10053 M8 GNG G2[Golgi] -> 23.4 GDP[Golgi] + KLMA 10053 M8 GNG G3[Golgi] in the Golgi. KLMA 10053 M8 GLNG Golgi N linked glycosylation III sec MPoLII complex, no gene assigned.
- 3 GDP-alpha-D-mannose[Golgi] + KLMA 10053 M8 GNG G3[Golgi] -> 3 GDP[Golgi] + KLMA 10053 M8 GNG G4[Golgi] in the Golgi. KLMA 10053 M8 GLNG Golgi N linked glycosylation II sec Mnn1p Mnn2p Mnn5p complex, no gene assigned.
- KLMA 10053 M8 GNG G4[Golgi] -> KLMA 10053 M8 GNG G4 mature[Golgi] in the Golgi. KLMA_10053_M8_GNG_G4 Mature, no gene assigned.
- KLMA_10071_misf -> KLMA_10071_misf_G1 in the endoplasmic reticulum. KLMA_10071_ERAD2B, no gene assigned.
- KLMA_10071_misf_G1 -> KLMA_10071_misf_G2 in the endoplasmic reticulum. KLMA_10071_ER no real function3, no gene assigned.
- KLMA_10071_misf_G2 -> KLMA_10071_misf_G3 in the endoplasmic reticulum. KLMA_10071_ER no real function4, no gene assigned.
- KLMA_10071_misf_G3 -> KLMA_10071_misf_G4 in the endoplasmic reticulum. KLMA 10071 GPImisfoldII, no gene assigned.
- KLMA_10071_misf_G4 -> KLMA_10071_misf_G5 in the endoplasmic reticulum. KLMA_10071_Survaliancecplx formation of misfoled protein_Yos9p_Hrd3p_Hrd1p_Usa1p_Der1p, no gene assigned.
- KLMA 10071 misf G6 -> KLMA 10071 misfolding in the cytoplasm. KLMA 10071 ERAD sec Dsk2p Rad23p Uba1p complex, no gene assigned.
- KLMA 10071 misfolding -> KLMA 10071 subunit in the cytoplasm. KLMA_10071_degradation_misfolding_c, no gene assigned.
- 803 ATP + 803 H2O + KLMA 10071 subunit -> 803 H+ + 803 ADP + 803 phosphate + 50 L-glycine + 55 L-serine + 23 L-glutamate + 16 L-glutamine + 24 L-aspartate + 56 L-alanine + 32 L-asparagine + 18 L-arginine + 22 L-threonine + 14 L-cysteine + 12 L-tryptophan + 15 L-methionine + 60 L-leucine + 39 L-valine + 53 L-isoleucine + 29 L-lysine + 20 L-proline + 11 L-histidine + 41 L-phenylalanine + 29 L-tyrosine in the cytoplasm. r_KLMA_10071_subunit_degradation, no gene assigned.
- KLMA_10071_misf -> KLMA_10071_misf2 in the endoplasmic reticulum. KLMA_10071_cycle_accumulation, no gene assigned.
- KLMA_10071[Golgi] -> KLMA 10071 mature[Golgi] in the Golgi. KLMA_10071 Mature, no gene assigned.
- KLMA_10078_OG_M1_M9_misf -> KLMA_10078_OG_M1_M9_misf_G1 in the endoplasmic reticulum. KLMA 10078 OG M1 M9 ERAD2B, no gene assigned.
- KLMA_10078_OG_M1_M9_misf_G3 -> KLMA_10078_OG_M1_M9_misf_G4 in the endoplasmic reticulum. KLMA 10078 OG M1 M9 GPImisfoldII, no gene assigned.
- KLMA_10078_OG_M1_M9_misf_G4 -> KLMA_10078_OG_M1_M9_misf_G5 in the endoplasmic reticulum. KLMA_10078_OG_M1_M9_Survaliancecplx formation of misfoled protein_Yos9p_Hrd3p_Hrd1p_Usa1p_Der1p, no gene assigned.
- KLMA 10078 misfolding -> KLMA 10078 subunit in the cytoplasm. KLMA_10078_degradation_misfolding_c, no gene assigned.
- 332 ATP + 332 H2O + KLMA 10078 subunit -> 332 H+ + 332 ADP + 332 phosphate + 8 L-glycine + 29 L-serine + 8 L-glutamate + 5 L-glutamine + 11 L-aspartate + 15 L-alanine + 6 L-asparagine + 12 L-arginine + 20 L-threonine + 11 L-cysteine + 8 L-tryptophan + 10 L-methionine + 26 L-leucine + 27 L-valine + 13 L-isoleucine + 8 L-lysine + 14 L-proline + 10 L-histidine + 10 L-phenylalanine + 6 L-tyrosine in the cytoplasm. r_KLMA_10078_subunit_degradation, no gene assigned.
- KLMA_10078_OG_M1_M9_misf -> KLMA_10078_OG_M1_M9_misf2 in the endoplasmic reticulum. KLMA 10078 OG M1 M9 cycle accumulation, no gene assigned.
- 2 GDP-alpha-D-mannose[Golgi] + KLMA 10078 OG M1 M8[Golgi] -> 2 GDP[Golgi] + KLMA 10078 OG M1 M8 GNG G1[Golgi] in the Golgi. KLMA 10078 OG M1 M8 GLNG Golgi N linked glycosylation I sec Och1p complex, no gene assigned.
- 2 GDP-alpha-D-mannose[Golgi] + KLMA 10078 OG M1 M8 GNG G1[Golgi] -> 2 GDP[Golgi] + KLMA 10078 OG M1 M8 GNG G2[Golgi] in the Golgi. KLMA 10078 OG M1 M8 GLNG Golgi N linked glycosylation II sec MPOLI complex, no gene assigned.
- 15.6 GDP-alpha-D-mannose[Golgi] + KLMA 10078 OG M1 M8 GNG G2[Golgi] -> 15.6 GDP[Golgi] + KLMA 10078 OG M1 M8 GNG G3[Golgi] in the Golgi. KLMA 10078 OG M1 M8 GLNG Golgi N linked glycosylation III sec MPoLII complex, no gene assigned.
- 2 GDP-alpha-D-mannose[Golgi] + KLMA 10078 OG M1 M8 GNG G3[Golgi] -> 2 GDP[Golgi] + KLMA 10078 OG M1 M8 GNG G4[Golgi] in the Golgi. KLMA 10078 OG M1 M8 GLNG Golgi N linked glycosylation II sec Mnn1p Mnn2p Mnn5p complex, no gene assigned.
- 6 GDP-alpha-D-mannose[Golgi] + KLMA 10078 OG M1 M8 GNG G4[Golgi] -> 6 GDP[Golgi] + KLMA 10078 OG M1 M8 GNG G4 GOG G1[Golgi] in the Golgi. KLMA 10078 OG M1 M8 GNG G4 GLOG Golgi O linked manosylation I sec Kre2p ktr1p ktr3p complex, no gene assigned.
- 4 GDP-alpha-D-mannose[Golgi] + KLMA 10078 OG M1 M8 GNG G4 GOG G1[Golgi] -> 4 GDP[Golgi] + KLMA 10078 OG M1 M8 GNG G4 GOG G2[Golgi] in the Golgi. KLMA 10078 OG M1 M8 GNG G4 GLOG Golgi O linked manosylation II sec Mnn1p complex, no gene assigned.
- KLMA 10078 OG M1 M8 GNG G4 GOG G2[Golgi] -> KLMA 10078 OG M1 M8 GNG G4 GOG G2 mature[Golgi] in the Golgi. KLMA_10078_OG_M1_M8_GNG_G4_GOG_G2 Mature, no gene assigned.
- KLMA_10089_misf -> KLMA_10089_misf_G1 in the endoplasmic reticulum. KLMA_10089_ERAD2B, no gene assigned.
- KLMA_10089_misf_G1 -> KLMA_10089_misf_G2 in the endoplasmic reticulum. KLMA_10089_ER no real function3, no gene assigned.
- KLMA_10089_misf_G2 -> KLMA_10089_misf_G3 in the endoplasmic reticulum. KLMA_10089_ER no real function4, no gene assigned.
- KLMA_10089_misf_G3 -> KLMA_10089_misf_G4 in the endoplasmic reticulum. KLMA 10089 GPImisfoldII, no gene assigned.
- KLMA_10089_misf_G4 -> KLMA_10089_misf_G5 in the endoplasmic reticulum. KLMA_10089_Survaliancecplx formation of misfoled protein_Yos9p_Hrd3p_Hrd1p_Usa1p_Der1p, no gene assigned.
- KLMA 10089 misf G6 -> KLMA 10089 misfolding in the cytoplasm. KLMA 10089 ERAD sec Dsk2p Rad23p Uba1p complex, no gene assigned.
- KLMA 10089 misfolding -> KLMA 10089 subunit in the cytoplasm. KLMA_10089_degradation_misfolding_c, no gene assigned.
- 897 ATP + 897 H2O + KLMA 10089 subunit -> 897 H+ + 897 ADP + 897 phosphate + 55 L-glycine + 60 L-serine + 38 L-glutamate + 32 L-glutamine + 28 L-aspartate + 45 L-alanine + 23 L-asparagine + 37 L-arginine + 46 L-threonine + 5 L-cysteine + 4 L-tryptophan + 17 L-methionine + 84 L-leucine + 48 L-valine + 42 L-isoleucine + 46 L-lysine + 27 L-proline + 10 L-histidine + 29 L-phenylalanine + 15 L-tyrosine in the cytoplasm. r_KLMA_10089_subunit_degradation, no gene assigned.
- KLMA_10089_misf -> KLMA_10089_misf2 in the endoplasmic reticulum. KLMA_10089_cycle_accumulation, no gene assigned.
- KLMA_10089[Golgi] -> KLMA 10089 mature[Golgi] in the Golgi. KLMA_10089 Mature, no gene assigned.
- KLMA_10102_peptide -> KLMA_10102_folding in the vacuolar membrane. KLMA_10102 folding into vm, no gene assigned.
- KLMA_10102_folding -> KLMA_10102_misfolding in the vacuolar membrane. KLMA_10102 Misfolding, no gene assigned.
- KLMA_10102_misfolding -> KLMA_10102_subunit in the vacuolar membrane. KLMA_10102 Misfolding, no gene assigned.
- KLMA_10106_misf -> KLMA_10106_misf_G1 in the endoplasmic reticulum. KLMA_10106_ERAD2B, no gene assigned.
- KLMA_10106_misf_G1 -> KLMA_10106_misf_G2 in the endoplasmic reticulum. KLMA_10106_ER no real function3, no gene assigned.
- KLMA_10106_misf_G2 -> KLMA_10106_misf_G3 in the endoplasmic reticulum. KLMA_10106_ER no real function4, no gene assigned.
- KLMA_10106_misf_G3 -> KLMA_10106_misf_G4 in the endoplasmic reticulum. KLMA 10106 GPImisfoldII, no gene assigned.
- KLMA_10106_misf_G4 -> KLMA_10106_misf_G5 in the endoplasmic reticulum. KLMA_10106_Survaliancecplx formation of misfoled protein_Yos9p_Hrd3p_Hrd1p_Usa1p_Der1p, no gene assigned.
- KLMA 10106 misf G6 -> KLMA 10106 misfolding in the cytoplasm. KLMA 10106 ERAD sec Dsk2p Rad23p Uba1p complex, no gene assigned.
- KLMA 10106 misfolding -> KLMA 10106 subunit in the cytoplasm. KLMA_10106_degradation_misfolding_c, no gene assigned.
- 754 ATP + 754 H2O + KLMA 10106 subunit -> 754 H+ + 754 ADP + 754 phosphate + 44 L-glycine + 49 L-serine + 19 L-glutamate + 14 L-glutamine + 21 L-aspartate + 55 L-alanine + 26 L-asparagine + 18 L-arginine + 29 L-threonine + 4 L-cysteine + 17 L-tryptophan + 14 L-methionine + 48 L-leucine + 38 L-valine + 61 L-isoleucine + 24 L-lysine + 23 L-proline + 7 L-histidine + 50 L-phenylalanine + 20 L-tyrosine in the cytoplasm. r_KLMA_10106_subunit_degradation, no gene assigned.
- KLMA_10106_misf -> KLMA_10106_misf2 in the endoplasmic reticulum. KLMA_10106_cycle_accumulation, no gene assigned.
- KLMA_10106[Golgi] -> KLMA 10106 mature[Golgi] in the Golgi. KLMA_10106 Mature, no gene assigned.
- KLMA_10107_misf -> KLMA_10107_misf_G1 in the endoplasmic reticulum. KLMA_10107_ERAD2B, no gene assigned.
- KLMA_10107_misf_G1 -> KLMA_10107_misf_G2 in the endoplasmic reticulum. KLMA_10107_ER no real function3, no gene assigned.
- KLMA_10107_misf_G2 -> KLMA_10107_misf_G3 in the endoplasmic reticulum. KLMA_10107_ER no real function4, no gene assigned.
- KLMA_10107_misf_G3 -> KLMA_10107_misf_G4 in the endoplasmic reticulum. KLMA 10107 GPImisfoldII, no gene assigned.
- KLMA_10107_misf_G4 -> KLMA_10107_misf_G5 in the endoplasmic reticulum. KLMA_10107_Survaliancecplx formation of misfoled protein_Yos9p_Hrd3p_Hrd1p_Usa1p_Der1p, no gene assigned.
- KLMA 10107 misf G6 -> KLMA 10107 misfolding in the cytoplasm. KLMA 10107 ERAD sec Dsk2p Rad23p Uba1p complex, no gene assigned.
- KLMA 10107 misfolding -> KLMA 10107 subunit in the cytoplasm. KLMA_10107_degradation_misfolding_c, no gene assigned.
- 750 ATP + 750 H2O + KLMA 10107 subunit -> 750 H+ + 750 ADP + 750 phosphate + 46 L-glycine + 48 L-serine + 19 L-glutamate + 14 L-glutamine + 22 L-aspartate + 48 L-alanine + 20 L-asparagine + 19 L-arginine + 36 L-threonine + 6 L-cysteine + 15 L-tryptophan + 10 L-methionine + 54 L-leucine + 43 L-valine + 54 L-isoleucine + 26 L-lysine + 25 L-proline + 4 L-histidine + 44 L-phenylalanine + 25 L-tyrosine in the cytoplasm. r_KLMA_10107_subunit_degradation, no gene assigned.
- KLMA_10107_misf -> KLMA_10107_misf2 in the endoplasmic reticulum. KLMA_10107_cycle_accumulation, no gene assigned.
- KLMA_10107[Golgi] -> KLMA 10107 mature[Golgi] in the Golgi. KLMA_10107 Mature, no gene assigned.
- KLMA_10125_peptide -> KLMA_10125_folding in the mitochondrial membrane. KLMA_10125 folding into mm, no gene assigned.
- KLMA_10125_folding -> KLMA_10125_misfolding in the mitochondrial membrane. KLMA_10125 Misfolding, no gene assigned.
- KLMA_10125_misfolding -> KLMA_10125_subunit in the mitochondrial membrane. KLMA_10125 Misfolding, no gene assigned.
- KLMA 10153 peptide -> KLMA 10153 folding in the mitochondrion. KLMA_10153 folding into m, no gene assigned.
- KLMA 10153 folding -> KLMA 10153 misfolding in the mitochondrion. KLMA_10153 Misfolding, no gene assigned.
- KLMA 10153 misfolding -> KLMA 10153 subunit in the mitochondrion. KLMA_10153 Misfolding, no gene assigned.
- KLMA_10155_misf -> KLMA_10155_misf_G1 in the endoplasmic reticulum. KLMA_10155_ERAD2B, no gene assigned.
- KLMA_10155_misf_G1 -> KLMA_10155_misf_G2 in the endoplasmic reticulum. KLMA_10155_ER no real function3, no gene assigned.
- KLMA_10155_misf_G2 -> KLMA_10155_misf_G3 in the endoplasmic reticulum. KLMA_10155_ER no real function4, no gene assigned.
- KLMA_10155_misf_G3 -> KLMA_10155_misf_G4 in the endoplasmic reticulum. KLMA 10155 GPImisfoldII, no gene assigned.
- KLMA_10155_misf_G4 -> KLMA_10155_misf_G5 in the endoplasmic reticulum. KLMA_10155_Survaliancecplx formation of misfoled protein_Yos9p_Hrd3p_Hrd1p_Usa1p_Der1p, no gene assigned.
- KLMA 10155 misf G6 -> KLMA 10155 misfolding in the cytoplasm. KLMA 10155 ERAD sec Dsk2p Rad23p Uba1p complex, no gene assigned.
- KLMA 10155 misfolding -> KLMA 10155 subunit in the cytoplasm. KLMA_10155_degradation_misfolding_c, no gene assigned.
- 1193 ATP + 1193 H2O + KLMA 10155 subunit -> 1193 H+ + 1193 ADP + 1193 phosphate + 63 L-glycine + 79 L-serine + 53 L-glutamate + 25 L-glutamine + 43 L-aspartate + 66 L-alanine + 41 L-asparagine + 25 L-arginine + 56 L-threonine + 7 L-cysteine + 12 L-tryptophan + 21 L-methionine + 104 L-leucine + 72 L-valine + 72 L-isoleucine + 60 L-lysine + 24 L-proline + 14 L-histidine + 50 L-phenylalanine + 32 L-tyrosine in the cytoplasm. r_KLMA_10155_subunit_degradation, no gene assigned.
- KLMA_10155_misf -> KLMA_10155_misf2 in the endoplasmic reticulum. KLMA_10155_cycle_accumulation, no gene assigned.
- KLMA_10155[Golgi] -> KLMA 10155 mature[Golgi] in the Golgi. KLMA_10155 Mature, no gene assigned.
- KLMA_10159_misf -> KLMA_10159_misf_G1 in the endoplasmic reticulum. KLMA_10159_ERAD2B, no gene assigned.
- KLMA_10159_misf_G1 -> KLMA_10159_misf_G2 in the endoplasmic reticulum. KLMA_10159_ER no real function3, no gene assigned.
- KLMA_10159_misf_G2 -> KLMA_10159_misf_G3 in the endoplasmic reticulum. KLMA_10159_ER no real function4, no gene assigned.
- KLMA_10159_misf_G3 -> KLMA_10159_misf_G4 in the endoplasmic reticulum. KLMA 10159 GPImisfoldII, no gene assigned.
- KLMA_10159_misf_G4 -> KLMA_10159_misf_G5 in the endoplasmic reticulum. KLMA_10159_Survaliancecplx formation of misfoled protein_Yos9p_Hrd3p_Hrd1p_Usa1p_Der1p, no gene assigned.
- KLMA 10159 misf G6 -> KLMA 10159 misfolding in the cytoplasm. KLMA 10159 ERAD sec Dsk2p Rad23p Uba1p complex, no gene assigned.
- KLMA 10159 misfolding -> KLMA 10159 subunit in the cytoplasm. KLMA_10159_degradation_misfolding_c, no gene assigned.
- 458 ATP + 458 H2O + KLMA 10159 subunit -> 458 H+ + 458 ADP + 458 phosphate + 20 L-glycine + 17 L-serine + 11 L-glutamate + 11 L-glutamine + 8 L-aspartate + 24 L-alanine + 13 L-asparagine + 12 L-arginine + 28 L-threonine + 5 L-cysteine + 8 L-tryptophan + 9 L-methionine + 36 L-leucine + 34 L-valine + 24 L-isoleucine + 22 L-lysine + 16 L-proline + 9 L-histidine + 25 L-phenylalanine + 22 L-tyrosine in the cytoplasm. r_KLMA_10159_subunit_degradation, no gene assigned.
- KLMA_10159_misf -> KLMA_10159_misf2 in the endoplasmic reticulum. KLMA_10159_cycle_accumulation, no gene assigned.
- KLMA_10159[Golgi] -> KLMA 10159 mature[Golgi] in the Golgi. KLMA_10159 Mature, no gene assigned.
- KLMA_10163_peptide -> KLMA_10163_folding in the mitochondrial membrane. KLMA_10163 folding into mm, no gene assigned.
- KLMA_10163_folding -> KLMA_10163_misfolding in the mitochondrial membrane. KLMA_10163 Misfolding, no gene assigned.
- KLMA_10163_misfolding -> KLMA_10163_subunit in the mitochondrial membrane. KLMA_10163 Misfolding, no gene assigned.
- KLMA_10169_M9_misf -> KLMA_10169_M9_misf_G1 in the endoplasmic reticulum. KLMA 10169 M9 ERAD2B, no gene assigned.
- KLMA_10169_M9_misf_G3 -> KLMA_10169_M9_misf_G4 in the endoplasmic reticulum. KLMA 10169 M9 GPImisfoldII, no gene assigned.
- KLMA_10169_M9_misf_G4 -> KLMA_10169_M9_misf_G5 in the endoplasmic reticulum. KLMA_10169_M9_Survaliancecplx formation of misfoled protein_Yos9p_Hrd3p_Hrd1p_Usa1p_Der1p, no gene assigned.
- KLMA 10169 misfolding -> KLMA 10169 subunit in the cytoplasm. KLMA_10169_degradation_misfolding_c, no gene assigned.
- 370 ATP + 370 H2O + KLMA 10169 subunit -> 370 H+ + 370 ADP + 370 phosphate + 15 L-glycine + 29 L-serine + 10 L-glutamate + 11 L-glutamine + 12 L-aspartate + 13 L-alanine + 15 L-asparagine + 9 L-arginine + 10 L-threonine + 4 L-cysteine + 5 L-tryptophan + 7 L-methionine + 37 L-leucine + 20 L-valine + 28 L-isoleucine + 8 L-lysine + 12 L-proline + 7 L-histidine + 21 L-phenylalanine + 13 L-tyrosine in the cytoplasm. r_KLMA_10169_subunit_degradation, no gene assigned.
- KLMA_10169_M9_misf -> KLMA_10169_M9_misf2 in the endoplasmic reticulum. KLMA 10169 M9 cycle accumulation, no gene assigned.
- GDP-alpha-D-mannose[Golgi] + KLMA 10169 M8[Golgi] -> GDP[Golgi] + KLMA 10169 M8 GNG G1[Golgi] in the Golgi. KLMA 10169 M8 GLNG Golgi N linked glycosylation I sec Och1p complex, no gene assigned.
- GDP-alpha-D-mannose[Golgi] + KLMA 10169 M8 GNG G1[Golgi] -> GDP[Golgi] + KLMA 10169 M8 GNG G2[Golgi] in the Golgi. KLMA 10169 M8 GLNG Golgi N linked glycosylation II sec MPOLI complex, no gene assigned.
- 7.8 GDP-alpha-D-mannose[Golgi] + KLMA 10169 M8 GNG G2[Golgi] -> 7.8 GDP[Golgi] + KLMA 10169 M8 GNG G3[Golgi] in the Golgi. KLMA 10169 M8 GLNG Golgi N linked glycosylation III sec MPoLII complex, no gene assigned.
- GDP-alpha-D-mannose[Golgi] + KLMA 10169 M8 GNG G3[Golgi] -> GDP[Golgi] + KLMA 10169 M8 GNG G4[Golgi] in the Golgi. KLMA 10169 M8 GLNG Golgi N linked glycosylation II sec Mnn1p Mnn2p Mnn5p complex, no gene assigned.
- KLMA 10169 M8 GNG G4[Golgi] -> KLMA 10169 M8 GNG G4 mature[Golgi] in the Golgi. KLMA_10169_M8_GNG_G4 Mature, no gene assigned.
- KLMA_10196_misf -> KLMA_10196_misf_G1 in the endoplasmic reticulum. KLMA_10196_ERAD2B, no gene assigned.
- KLMA_10196_misf_G1 -> KLMA_10196_misf_G2 in the endoplasmic reticulum. KLMA_10196_ER no real function3, no gene assigned.
- KLMA_10196_misf_G2 -> KLMA_10196_misf_G3 in the endoplasmic reticulum. KLMA_10196_ER no real function4, no gene assigned.
- KLMA_10196_misf_G3 -> KLMA_10196_misf_G4 in the endoplasmic reticulum. KLMA 10196 GPImisfoldII, no gene assigned.
- KLMA_10196_misf_G4 -> KLMA_10196_misf_G5 in the endoplasmic reticulum. KLMA_10196_Survaliancecplx formation of misfoled protein_Yos9p_Hrd3p_Hrd1p_Usa1p_Der1p, no gene assigned.
- KLMA 10196 misf G6 -> KLMA 10196 misfolding in the cytoplasm. KLMA 10196 ERAD sec Dsk2p Rad23p Uba1p complex, no gene assigned.
- KLMA 10196 misfolding -> KLMA 10196 subunit in the cytoplasm. KLMA_10196_degradation_misfolding_c, no gene assigned.
- 447 ATP + 447 H2O + KLMA 10196 subunit -> 447 H+ + 447 ADP + 447 phosphate + 13 L-glycine + 23 L-serine + 15 L-glutamate + 10 L-glutamine + 12 L-aspartate + 19 L-alanine + 20 L-asparagine + 15 L-arginine + 21 L-threonine + 7 L-tryptophan + 7 L-methionine + 42 L-leucine + 22 L-valine + 21 L-isoleucine + 32 L-lysine + 10 L-proline + 9 L-histidine + 28 L-phenylalanine + 19 L-tyrosine in the cytoplasm. r_KLMA_10196_subunit_degradation, no gene assigned.
- KLMA_10196_misf -> KLMA_10196_misf2 in the endoplasmic reticulum. KLMA_10196_cycle_accumulation, no gene assigned.
- KLMA_10196[Golgi] -> KLMA 10196 mature[Golgi] in the Golgi. KLMA_10196 Mature, no gene assigned.
- KLMA_10216_OG_M1_misf -> KLMA_10216_OG_M1_misf_G1 in the endoplasmic reticulum. KLMA 10216 OG M1 ERAD2B, no gene assigned.
- KLMA_10216_OG_M1_misf_G1 -> KLMA_10216_OG_M1_misf_G2 in the endoplasmic reticulum. KLMA_10216_OG_M1_ER no real function3, no gene assigned.
- KLMA_10216_OG_M1_misf_G2 -> KLMA_10216_OG_M1_misf_G3 in the endoplasmic reticulum. KLMA_10216_OG_M1_ER no real function4, no gene assigned.
- KLMA_10216_OG_M1_misf_G3 -> KLMA_10216_OG_M1_misf_G4 in the endoplasmic reticulum. KLMA 10216 OG M1 GPImisfoldII, no gene assigned.
- KLMA_10216_OG_M1_misf_G4 -> KLMA_10216_OG_M1_misf_G5 in the endoplasmic reticulum. KLMA_10216_OG_M1_Survaliancecplx formation of misfoled protein_Yos9p_Hrd3p_Hrd1p_Usa1p_Der1p, no gene assigned.
- KLMA 10216 misfolding -> KLMA 10216 subunit in the cytoplasm. KLMA_10216_degradation_misfolding_c, no gene assigned.
- 696 ATP + 696 H2O + KLMA 10216 subunit -> 696 H+ + 696 ADP + 696 phosphate + 33 L-glycine + 83 L-serine + 17 L-glutamate + 26 L-glutamine + 36 L-aspartate + 47 L-alanine + 26 L-asparagine + 3 L-arginine + 77 L-threonine + 12 L-cysteine + 8 L-tryptophan + 5 L-methionine + 30 L-leucine + 23 L-valine + 19 L-isoleucine + 28 L-lysine + 22 L-proline + 2 L-histidine + 24 L-phenylalanine + 16 L-tyrosine in the cytoplasm. r_KLMA_10216_subunit_degradation, no gene assigned.
- KLMA_10216_OG_M1_misf -> KLMA_10216_OG_M1_misf2 in the endoplasmic reticulum. KLMA 10216 OG M1 cycle accumulation, no gene assigned.
- 12 GDP-alpha-D-mannose[Golgi] + KLMA 10216 OG M1[Golgi] -> 12 GDP[Golgi] + KLMA 10216 OG M1 GOG G1[Golgi] in the Golgi. KLMA 10216 OG M1 GLOG Golgi O linked manosylation I sec Kre2p ktr1p ktr3p complex, no gene assigned.
- 8 GDP-alpha-D-mannose[Golgi] + KLMA 10216 OG M1 GOG G1[Golgi] -> 8 GDP[Golgi] + KLMA 10216 OG M1 GOG G2[Golgi] in the Golgi. KLMA 10216 OG M1 GLOG Golgi O linked manosylation II sec Mnn1p complex, no gene assigned.
- KLMA 10216 OG M1 GOG G2[Golgi] -> KLMA 10216 OG M1 GOG G2 mature[Golgi] in the Golgi. KLMA_10216_OG_M1_GOG_G2 Mature, no gene assigned.
- KLMA_10222_peptide -> KLMA_10222_folding in the mitochondrial membrane. KLMA_10222 folding into mm, no gene assigned.
- KLMA_10222_folding -> KLMA_10222_misfolding in the mitochondrial membrane. KLMA_10222 Misfolding, no gene assigned.
- KLMA_10222_misfolding -> KLMA_10222_subunit in the mitochondrial membrane. KLMA_10222 Misfolding, no gene assigned.
- KLMA_10231_OG_M1_M9_misf -> KLMA_10231_OG_M1_M9_misf_G1 in the endoplasmic reticulum. KLMA 10231 OG M1 M9 ERAD2B, no gene assigned.
- KLMA_10231_OG_M1_M9_misf_G3 -> KLMA_10231_OG_M1_M9_misf_G4 in the endoplasmic reticulum. KLMA 10231 OG M1 M9 GPImisfoldII, no gene assigned.
- KLMA_10231_OG_M1_M9_misf_G4 -> KLMA_10231_OG_M1_M9_misf_G5 in the endoplasmic reticulum. KLMA_10231_OG_M1_M9_Survaliancecplx formation of misfoled protein_Yos9p_Hrd3p_Hrd1p_Usa1p_Der1p, no gene assigned.
- KLMA 10231 misfolding -> KLMA 10231 subunit in the cytoplasm. KLMA_10231_degradation_misfolding_c, no gene assigned.
- 760 ATP + 760 H2O + KLMA 10231 subunit -> 760 H+ + 760 ADP + 760 phosphate + 48 L-glycine + 50 L-serine + 36 L-glutamate + 17 L-glutamine + 30 L-aspartate + 39 L-alanine + 28 L-asparagine + 21 L-arginine + 29 L-threonine + 3 L-cysteine + 12 L-tryptophan + 16 L-methionine + 55 L-leucine + 41 L-valine + 41 L-isoleucine + 32 L-lysine + 31 L-proline + 16 L-histidine + 20 L-phenylalanine + 21 L-tyrosine in the cytoplasm. r_KLMA_10231_subunit_degradation, no gene assigned.
- KLMA_10231_OG_M1_M9_misf -> KLMA_10231_OG_M1_M9_misf2 in the endoplasmic reticulum. KLMA 10231 OG M1 M9 cycle accumulation, no gene assigned.
- 4 GDP-alpha-D-mannose[Golgi] + KLMA 10231 OG M1 M8[Golgi] -> 4 GDP[Golgi] + KLMA 10231 OG M1 M8 GNG G1[Golgi] in the Golgi. KLMA 10231 OG M1 M8 GLNG Golgi N linked glycosylation I sec Och1p complex, no gene assigned.
- 4 GDP-alpha-D-mannose[Golgi] + KLMA 10231 OG M1 M8 GNG G1[Golgi] -> 4 GDP[Golgi] + KLMA 10231 OG M1 M8 GNG G2[Golgi] in the Golgi. KLMA 10231 OG M1 M8 GLNG Golgi N linked glycosylation II sec MPOLI complex, no gene assigned.
- 31.2 GDP-alpha-D-mannose[Golgi] + KLMA 10231 OG M1 M8 GNG G2[Golgi] -> 31.2 GDP[Golgi] + KLMA 10231 OG M1 M8 GNG G3[Golgi] in the Golgi. KLMA 10231 OG M1 M8 GLNG Golgi N linked glycosylation III sec MPoLII complex, no gene assigned.
- 4 GDP-alpha-D-mannose[Golgi] + KLMA 10231 OG M1 M8 GNG G3[Golgi] -> 4 GDP[Golgi] + KLMA 10231 OG M1 M8 GNG G4[Golgi] in the Golgi. KLMA 10231 OG M1 M8 GLNG Golgi N linked glycosylation II sec Mnn1p Mnn2p Mnn5p complex, no gene assigned.
- 6 GDP-alpha-D-mannose[Golgi] + KLMA 10231 OG M1 M8 GNG G4[Golgi] -> 6 GDP[Golgi] + KLMA 10231 OG M1 M8 GNG G4 GOG G1[Golgi] in the Golgi. KLMA 10231 OG M1 M8 GNG G4 GLOG Golgi O linked manosylation I sec Kre2p ktr1p ktr3p complex, no gene assigned.
- 4 GDP-alpha-D-mannose[Golgi] + KLMA 10231 OG M1 M8 GNG G4 GOG G1[Golgi] -> 4 GDP[Golgi] + KLMA 10231 OG M1 M8 GNG G4 GOG G2[Golgi] in the Golgi. KLMA 10231 OG M1 M8 GNG G4 GLOG Golgi O linked manosylation II sec Mnn1p complex, no gene assigned.
- KLMA 10231 OG M1 M8 GNG G4 GOG G2[Golgi] -> KLMA 10231 OG M1 M8 GNG G4 GOG G2 mature[Golgi] in the Golgi. KLMA_10231_OG_M1_M8_GNG_G4_GOG_G2 Mature, no gene assigned.
- KLMA_10231_mature -> KLMA_10231_folding in the endoplasmic reticulum. KLMA_10231_OG_M1_M8_GNG_G4_GOG_G2_mature_GLER3_final demand, no gene assigned.
- KLMA_10234_M9_misf -> KLMA_10234_M9_misf_G1 in the endoplasmic reticulum. KLMA 10234 M9 ERAD2B, no gene assigned.
- KLMA_10234_M9_misf_G3 -> KLMA_10234_M9_misf_G4 in the endoplasmic reticulum. KLMA 10234 M9 GPImisfoldII, no gene assigned.
- KLMA_10234_M9_misf_G4 -> KLMA_10234_M9_misf_G5 in the endoplasmic reticulum. KLMA_10234_M9_Survaliancecplx formation of misfoled protein_Yos9p_Hrd3p_Hrd1p_Usa1p_Der1p, no gene assigned.
- KLMA 10234 misfolding -> KLMA 10234 subunit in the cytoplasm. KLMA_10234_degradation_misfolding_c, no gene assigned.
- 531 ATP + 531 H2O + KLMA 10234 subunit -> 531 H+ + 531 ADP + 531 phosphate + 35 L-glycine + 21 L-serine + 21 L-glutamate + 24 L-glutamine + 39 L-aspartate + 17 L-alanine + 29 L-asparagine + 11 L-arginine + 18 L-threonine + 6 L-cysteine + 16 L-tryptophan + 7 L-methionine + 36 L-leucine + 25 L-valine + 18 L-isoleucine + 21 L-lysine + 15 L-proline + 11 L-histidine + 14 L-phenylalanine + 26 L-tyrosine in the cytoplasm. r_KLMA_10234_subunit_degradation, no gene assigned.
- KLMA_10234_M9_misf -> KLMA_10234_M9_misf2 in the endoplasmic reticulum. KLMA 10234 M9 cycle accumulation, no gene assigned.
- GDP-alpha-D-mannose[Golgi] + KLMA 10234 M8[Golgi] -> GDP[Golgi] + KLMA 10234 M8 GNG G1[Golgi] in the Golgi. KLMA 10234 M8 GLNG Golgi N linked glycosylation I sec Och1p complex, no gene assigned.
- GDP-alpha-D-mannose[Golgi] + KLMA 10234 M8 GNG G1[Golgi] -> GDP[Golgi] + KLMA 10234 M8 GNG G2[Golgi] in the Golgi. KLMA 10234 M8 GLNG Golgi N linked glycosylation II sec MPOLI complex, no gene assigned.
- 7.8 GDP-alpha-D-mannose[Golgi] + KLMA 10234 M8 GNG G2[Golgi] -> 7.8 GDP[Golgi] + KLMA 10234 M8 GNG G3[Golgi] in the Golgi. KLMA 10234 M8 GLNG Golgi N linked glycosylation III sec MPoLII complex, no gene assigned.
- GDP-alpha-D-mannose[Golgi] + KLMA 10234 M8 GNG G3[Golgi] -> GDP[Golgi] + KLMA 10234 M8 GNG G4[Golgi] in the Golgi. KLMA 10234 M8 GLNG Golgi N linked glycosylation II sec Mnn1p Mnn2p Mnn5p complex, no gene assigned.
- KLMA 10234 M8 GNG G4[Golgi] -> KLMA 10234 M8 GNG G4 mature[Golgi] in the Golgi. KLMA_10234_M8_GNG_G4 Mature, no gene assigned.
- KLMA_10244_misf -> KLMA_10244_misf_G1 in the endoplasmic reticulum. KLMA_10244_ERAD2B, no gene assigned.
- KLMA_10244_misf_G1 -> KLMA_10244_misf_G2 in the endoplasmic reticulum. KLMA_10244_ER no real function3, no gene assigned.
- KLMA_10244_misf_G2 -> KLMA_10244_misf_G3 in the endoplasmic reticulum. KLMA_10244_ER no real function4, no gene assigned.
- KLMA_10244_misf_G3 -> KLMA_10244_misf_G4 in the endoplasmic reticulum. KLMA 10244 GPImisfoldII, no gene assigned.
- KLMA_10244_misf_G4 -> KLMA_10244_misf_G5 in the endoplasmic reticulum. KLMA_10244_Survaliancecplx formation of misfoled protein_Yos9p_Hrd3p_Hrd1p_Usa1p_Der1p, no gene assigned.
- KLMA 10244 misf G6 -> KLMA 10244 misfolding in the cytoplasm. KLMA 10244 ERAD sec Dsk2p Rad23p Uba1p complex, no gene assigned.
- KLMA 10244 misfolding -> KLMA 10244 subunit in the cytoplasm. KLMA_10244_degradation_misfolding_c, no gene assigned.
- 620 ATP + 620 H2O + KLMA 10244 subunit -> 620 H+ + 620 ADP + 620 phosphate + 32 L-glycine + 28 L-serine + 17 L-glutamate + 17 L-glutamine + 27 L-aspartate + 39 L-alanine + 24 L-asparagine + 25 L-arginine + 16 L-threonine + 3 L-cysteine + 17 L-tryptophan + 15 L-methionine + 46 L-leucine + 33 L-valine + 26 L-isoleucine + 29 L-lysine + 16 L-proline + 23 L-histidine + 22 L-phenylalanine + 23 L-tyrosine in the cytoplasm. r_KLMA_10244_subunit_degradation, no gene assigned.
- KLMA_10244_misf -> KLMA_10244_misf2 in the endoplasmic reticulum. KLMA_10244_cycle_accumulation, no gene assigned.
- KLMA_10244[Golgi] -> KLMA 10244 mature[Golgi] in the Golgi. KLMA_10244 Mature, no gene assigned.
- KLMA_10257_M9_misf -> KLMA_10257_M9_misf_G1 in the endoplasmic reticulum. KLMA 10257 M9 ERAD2B, no gene assigned.
- KLMA_10257_M9_misf_G3 -> KLMA_10257_M9_misf_G4 in the endoplasmic reticulum. KLMA 10257 M9 GPImisfoldII, no gene assigned.
- KLMA_10257_M9_misf_G4 -> KLMA_10257_M9_misf_G5 in the endoplasmic reticulum. KLMA 10257 M9 sec Cue1p Ubc6p Ubc7p Hrd1p Hrd3p Der1p complex, no gene assigned.
- KLMA_10257_M9_misf_G4 -> KLMA_10257_M9_misf_G5 in the endoplasmic reticulum. KLMA 10257 M9 ERADM2 sec Cue1p Ubc6p Ubc7p Doa10p complex, no gene assigned.
- KLMA 10257 misfolding -> KLMA 10257 subunit in the cytoplasm. KLMA_10257_degradation_misfolding_c, no gene assigned.
- 656 ATP + 656 H2O + KLMA 10257 subunit -> 656 H+ + 656 ADP + 656 phosphate + 21 L-glycine + 54 L-serine + 37 L-glutamate + 15 L-glutamine + 25 L-aspartate + 21 L-alanine + 25 L-asparagine + 21 L-arginine + 36 L-threonine + 12 L-cysteine + 6 L-tryptophan + 14 L-methionine + 60 L-leucine + 25 L-valine + 49 L-isoleucine + 25 L-lysine + 12 L-proline + 13 L-histidine + 24 L-phenylalanine + 11 L-tyrosine in the cytoplasm. r_KLMA_10257_subunit_degradation, no gene assigned.
- KLMA_10257_M9_misf -> KLMA_10257_M9_misf2 in the endoplasmic reticulum. KLMA 10257 M9 cycle accumulation, no gene assigned.
- 2 GDP-alpha-D-mannose[Golgi] + KLMA 10257 M8[Golgi] -> 2 GDP[Golgi] + KLMA 10257 M8 GNG G1[Golgi] in the Golgi. KLMA 10257 M8 GLNG Golgi N linked glycosylation I sec Och1p complex, no gene assigned.
- 2 GDP-alpha-D-mannose[Golgi] + KLMA 10257 M8 GNG G1[Golgi] -> 2 GDP[Golgi] + KLMA 10257 M8 GNG G2[Golgi] in the Golgi. KLMA 10257 M8 GLNG Golgi N linked glycosylation II sec MPOLI complex, no gene assigned.
- 15.6 GDP-alpha-D-mannose[Golgi] + KLMA 10257 M8 GNG G2[Golgi] -> 15.6 GDP[Golgi] + KLMA 10257 M8 GNG G3[Golgi] in the Golgi. KLMA 10257 M8 GLNG Golgi N linked glycosylation III sec MPoLII complex, no gene assigned.
- 2 GDP-alpha-D-mannose[Golgi] + KLMA 10257 M8 GNG G3[Golgi] -> 2 GDP[Golgi] + KLMA 10257 M8 GNG G4[Golgi] in the Golgi. KLMA 10257 M8 GLNG Golgi N linked glycosylation II sec Mnn1p Mnn2p Mnn5p complex, no gene assigned.
- KLMA 10257 M8 GNG G4[Golgi] -> KLMA 10257 M8 GNG G4 mature[Golgi] in the Golgi. KLMA_10257_M8_GNG_G4 Mature, no gene assigned.
- KLMA_10257_mature -> KLMA_10257_folding in the endoplasmic reticulum. KLMA_10257_M8_GNG_G4_mature_GLER3_final demand, no gene assigned.
- KLMA_10257_folding [endoplasmic reticulum] + KLMA_70251_folding [endoplasmic reticulum] + KLMA_40573_folding [endoplasmic reticulum] + KLMA_20068_folding [endoplasmic reticulum] + KLMA_80362_folding [endoplasmic reticulum] + KLMA 30210 folding [cytoplasm] + KLMA_10751_folding [endoplasmic reticulum membrane] + KLMA_70367_folding [endoplasmic reticulum membrane] -> sec_Cue1p_Ubc6p_Ubc7p_Yos9p_Hrd1p_Hrd3p_Der1p_Usa1p_complex [endoplasmic reticulum membrane]. sec_Cue1p_Ubc6p_Ubc7p_Yos9p_Hrd1p_Hrd3p_Der1p_Usa1p_complex_formation, no gene assigned.
- KLMA_10260_GPI_G6_M9_misf -> KLMA_10260_GPI_G6_M9_misf_G1 in the endoplasmic reticulum. KLMA 10260 GPI G6 M9 ERAD2B, no gene assigned.
- KLMA_10260_GPI_G6_M9_misf_G4 -> KLMA_10260_GPI_G6_M9_misf_G5 in the endoplasmic reticulum. KLMA_10260_GPI_G6_M9_Survaliancecplx formation of misfoled protein_Yos9p_Hrd3p_Hrd1p_Usa1p_Der1p, no gene assigned.
- KLMA 10260 misfolding -> KLMA 10260 subunit in the cytoplasm. KLMA_10260_degradation_misfolding_c, no gene assigned.
- 813 ATP + 813 H2O + KLMA 10260 subunit -> 813 H+ + 813 ADP + 813 phosphate + 50 L-glycine + 74 L-serine + 22 L-glutamate + 20 L-glutamine + 48 L-aspartate + 38 L-alanine + 51 L-asparagine + 19 L-arginine + 46 L-threonine + 9 L-cysteine + 10 L-tryptophan + 14 L-methionine + 51 L-leucine + 28 L-valine + 32 L-isoleucine + 30 L-lysine + 28 L-proline + 4 L-histidine + 34 L-phenylalanine + 19 L-tyrosine in the cytoplasm. r_KLMA_10260_subunit_degradation, no gene assigned.
- KLMA_10260_GPI_G6_M9_misf -> KLMA_10260_GPI_G6_M9_misf2 in the endoplasmic reticulum. KLMA 10260 GPI G6 M9 cycle accumulation, no gene assigned.
- 14 GDP-alpha-D-mannose[Golgi] + KLMA 10260 GPI G6 M8[Golgi] -> 14 GDP[Golgi] + KLMA 10260 GPI G6 M8 GNG G1[Golgi] in the Golgi. KLMA 10260 GPI G6 M8 GLNG Golgi N linked glycosylation I sec Och1p complex, no gene assigned.
- 14 GDP-alpha-D-mannose[Golgi] + KLMA 10260 GPI G6 M8 GNG G1[Golgi] -> 14 GDP[Golgi] + KLMA 10260 GPI G6 M8 GNG G2[Golgi] in the Golgi. KLMA 10260 GPI G6 M8 GLNG Golgi N linked glycosylation II sec MPOLI complex, no gene assigned.
- 109.2 GDP-alpha-D-mannose[Golgi] + KLMA 10260 GPI G6 M8 GNG G2[Golgi] -> 109.2 GDP[Golgi] + KLMA 10260 GPI G6 M8 GNG G3[Golgi] in the Golgi. KLMA 10260 GPI G6 M8 GLNG Golgi N linked glycosylation III sec MPoLII complex, no gene assigned.
- 14 GDP-alpha-D-mannose[Golgi] + KLMA 10260 GPI G6 M8 GNG G3[Golgi] -> 14 GDP[Golgi] + KLMA 10260 GPI G6 M8 GNG G4[Golgi] in the Golgi. KLMA 10260 GPI G6 M8 GLNG Golgi N linked glycosylation II sec Mnn1p Mnn2p Mnn5p complex, no gene assigned.
- KLMA 10260 GPI G6 M8 GNG G4[Golgi] -> KLMA 10260 GPI G6 M8 GNG G4 mature[Golgi] in the Golgi. KLMA_10260_GPI_G6_M8_GNG_G4 Mature, no gene assigned.
- KLMA 10279 peptide -> KLMA 10279 folding in the mitochondrion. KLMA_10279 folding into m, no gene assigned.
- KLMA 10279 folding -> KLMA 10279 misfolding in the mitochondrion. KLMA_10279 Misfolding, no gene assigned.
- KLMA 10279 misfolding -> KLMA 10279 subunit in the mitochondrion. KLMA_10279 Misfolding, no gene assigned.
- KLMA_10289_OG_M1_M9_misf -> KLMA_10289_OG_M1_M9_misf_G1 in the endoplasmic reticulum. KLMA 10289 OG M1 M9 ERAD2B, no gene assigned.
- KLMA_10289_OG_M1_M9_misf_G3 -> KLMA_10289_OG_M1_M9_misf_G4 in the endoplasmic reticulum. KLMA 10289 OG M1 M9 GPImisfoldII, no gene assigned.
- KLMA_10289_OG_M1_M9_misf_G4 -> KLMA_10289_OG_M1_M9_misf_G5 in the endoplasmic reticulum. KLMA 10289 OG M1 M9 sec Cue1p Ubc6p Ubc7p Hrd1p Hrd3p Der1p complex, no gene assigned.
- KLMA_10289_OG_M1_M9_misf_G4 -> KLMA_10289_OG_M1_M9_misf_G5 in the endoplasmic reticulum. KLMA 10289 OG M1 M9 ERADM2 sec Cue1p Ubc6p Ubc7p Doa10p complex, no gene assigned.
- KLMA 10289 misfolding -> KLMA 10289 subunit in the cytoplasm. KLMA_10289_degradation_misfolding_c, no gene assigned.
- 621 ATP + 621 H2O + KLMA 10289 subunit -> 621 H+ + 621 ADP + 621 phosphate + 16 L-glycine + 38 L-serine + 20 L-glutamate + 13 L-glutamine + 13 L-aspartate + 18 L-alanine + 28 L-asparagine + 11 L-arginine + 30 L-threonine + 6 L-cysteine + 16 L-tryptophan + 7 L-methionine + 70 L-leucine + 36 L-valine + 46 L-isoleucine + 18 L-lysine + 23 L-proline + 17 L-histidine + 33 L-phenylalanine + 20 L-tyrosine in the cytoplasm. r_KLMA_10289_subunit_degradation, no gene assigned.
- KLMA_10289_OG_M1_M9_misf -> KLMA_10289_OG_M1_M9_misf2 in the endoplasmic reticulum. KLMA 10289 OG M1 M9 cycle accumulation, no gene assigned.
- 6 GDP-alpha-D-mannose[Golgi] + KLMA 10289 OG M1 M8[Golgi] -> 6 GDP[Golgi] + KLMA 10289 OG M1 M8 GNG G1[Golgi] in the Golgi. KLMA 10289 OG M1 M8 GLNG Golgi N linked glycosylation I sec Och1p complex, no gene assigned.
- 6 GDP-alpha-D-mannose[Golgi] + KLMA 10289 OG M1 M8 GNG G1[Golgi] -> 6 GDP[Golgi] + KLMA 10289 OG M1 M8 GNG G2[Golgi] in the Golgi. KLMA 10289 OG M1 M8 GLNG Golgi N linked glycosylation II sec MPOLI complex, no gene assigned.
- 46.8 GDP-alpha-D-mannose[Golgi] + KLMA 10289 OG M1 M8 GNG G2[Golgi] -> 46.8 GDP[Golgi] + KLMA 10289 OG M1 M8 GNG G3[Golgi] in the Golgi. KLMA 10289 OG M1 M8 GLNG Golgi N linked glycosylation III sec MPoLII complex, no gene assigned.
- 6 GDP-alpha-D-mannose[Golgi] + KLMA 10289 OG M1 M8 GNG G3[Golgi] -> 6 GDP[Golgi] + KLMA 10289 OG M1 M8 GNG G4[Golgi] in the Golgi. KLMA 10289 OG M1 M8 GLNG Golgi N linked glycosylation II sec Mnn1p Mnn2p Mnn5p complex, no gene assigned.
- 3 GDP-alpha-D-mannose[Golgi] + KLMA 10289 OG M1 M8 GNG G4[Golgi] -> 3 GDP[Golgi] + KLMA 10289 OG M1 M8 GNG G4 GOG G1[Golgi] in the Golgi. KLMA 10289 OG M1 M8 GNG G4 GLOG Golgi O linked manosylation I sec Kre2p ktr1p ktr3p complex, no gene assigned.
- 2 GDP-alpha-D-mannose[Golgi] + KLMA 10289 OG M1 M8 GNG G4 GOG G1[Golgi] -> 2 GDP[Golgi] + KLMA 10289 OG M1 M8 GNG G4 GOG G2[Golgi] in the Golgi. KLMA 10289 OG M1 M8 GNG G4 GLOG Golgi O linked manosylation II sec Mnn1p complex, no gene assigned.
- KLMA 10289 OG M1 M8 GNG G4 GOG G2[Golgi] -> KLMA 10289 OG M1 M8 GNG G4 GOG G2 mature[Golgi] in the Golgi. KLMA_10289_OG_M1_M8_GNG_G4_GOG_G2 Mature, no gene assigned.
- KLMA_10295_M9_misf -> KLMA_10295_M9_misf_G1 in the endoplasmic reticulum. KLMA 10295 M9 ERAD2B, no gene assigned.
- KLMA_10295_M9_misf_G3 -> KLMA_10295_M9_misf_G4 in the endoplasmic reticulum. KLMA 10295 M9 GPImisfoldII, no gene assigned.
- KLMA_10295_M9_misf_G4 -> KLMA_10295_M9_misf_G5 in the endoplasmic reticulum. KLMA_10295_M9_Survaliancecplx formation of misfoled protein_Yos9p_Hrd3p_Hrd1p_Usa1p_Der1p, no gene assigned.
- KLMA 10295 misfolding -> KLMA 10295 subunit in the cytoplasm. KLMA_10295_degradation_misfolding_c, no gene assigned.
- 588 ATP + 588 H2O + KLMA 10295 subunit -> 588 H+ + 588 ADP + 588 phosphate + 43 L-glycine + 37 L-serine + 14 L-glutamate + 11 L-glutamine + 14 L-aspartate + 30 L-alanine + 12 L-asparagine + 12 L-arginine + 20 L-threonine + 11 L-cysteine + 11 L-tryptophan + 12 L-methionine + 53 L-leucine + 42 L-valine + 42 L-isoleucine + 26 L-lysine + 13 L-proline + 4 L-histidine + 21 L-phenylalanine + 26 L-tyrosine in the cytoplasm. r_KLMA_10295_subunit_degradation, no gene assigned.
- KLMA_10295_M9_misf -> KLMA_10295_M9_misf2 in the endoplasmic reticulum. KLMA 10295 M9 cycle accumulation, no gene assigned.
- 2 GDP-alpha-D-mannose[Golgi] + KLMA 10295 M8[Golgi] -> 2 GDP[Golgi] + KLMA 10295 M8 GNG G1[Golgi] in the Golgi. KLMA 10295 M8 GLNG Golgi N linked glycosylation I sec Och1p complex, no gene assigned.
- 2 GDP-alpha-D-mannose[Golgi] + KLMA 10295 M8 GNG G1[Golgi] -> 2 GDP[Golgi] + KLMA 10295 M8 GNG G2[Golgi] in the Golgi. KLMA 10295 M8 GLNG Golgi N linked glycosylation II sec MPOLI complex, no gene assigned.
- 15.6 GDP-alpha-D-mannose[Golgi] + KLMA 10295 M8 GNG G2[Golgi] -> 15.6 GDP[Golgi] + KLMA 10295 M8 GNG G3[Golgi] in the Golgi. KLMA 10295 M8 GLNG Golgi N linked glycosylation III sec MPoLII complex, no gene assigned.
- 2 GDP-alpha-D-mannose[Golgi] + KLMA 10295 M8 GNG G3[Golgi] -> 2 GDP[Golgi] + KLMA 10295 M8 GNG G4[Golgi] in the Golgi. KLMA 10295 M8 GLNG Golgi N linked glycosylation II sec Mnn1p Mnn2p Mnn5p complex, no gene assigned.
- KLMA 10295 M8 GNG G4[Golgi] -> KLMA 10295 M8 GNG G4 mature[Golgi] in the Golgi. KLMA_10295_M8_GNG_G4 Mature, no gene assigned.
- KLMA_10298_OG_M1_M9_misf -> KLMA_10298_OG_M1_M9_misf_G1 in the endoplasmic reticulum. KLMA 10298 OG M1 M9 ERAD2B, no gene assigned.
- KLMA_10298_OG_M1_M9_misf_G3 -> KLMA_10298_OG_M1_M9_misf_G4 in the endoplasmic reticulum. KLMA 10298 OG M1 M9 GPImisfoldII, no gene assigned.